SRR9206179.asm1 (Gibbons-Lab/2021_microbiome_course_data): ATP-driven transport
Organism: an organism or community that the file does not name
10 reactions and 7 genes.
The model file names no subsystems; reactions are grouped by the subsystem or pathway that their identifiers have in BiGG, VMH, KEGG or MetaCyc, so a group may be only a fragment of its pathway.

reaction | equation | compartment | EC | gene rule | PMID
L-arginine transport via ABC system | L-Arginine [extracellular space] + ATP [cytosol] + H2O [cytosol] → ADP [cytosol] + L-Arginine [cytosol] + H+ [cytosol] + Phosphate [cytosol] | several | 3.6.3.21 | k141_20_139 or k141_20_158 or k141_31_14 or k141_89_61 | -
L-asparagine transport via ABC system | L-Asparagine [extracellular space] + ATP [cytosol] + H2O [cytosol] → ADP [cytosol] + L-Asparagine [cytosol] + H+ [cytosol] + Phosphate [cytosol] | several | - | k141_20_139 or k141_31_14 or k141_89_61 | -
Glycine transport via ABC system | ATP [cytosol] + Glycine [extracellular space] + H2O [cytosol] → ADP [cytosol] + Glycine [cytosol] + H+ [cytosol] + Phosphate [cytosol] | several | - | k141_20_139 or k141_31_14 or k141_89_61 | -
L-lysine transport via ABC system | ATP [cytosol] + H2O [cytosol] + L-Lysine [extracellular space] → ADP [cytosol] + H+ [cytosol] + L-Lysine [cytosol] + Phosphate [cytosol] | several | 3.6.3.21 | k141_20_139 or k141_31_14 or k141_89_61 | -
NAabc | ATP [cytosol] + H2O [cytosol] + Sodium [extracellular space] → ADP [cytosol] + H+ [cytosol] + Sodium [cytosol] + Phosphate [cytosol] | several | - | k141_20_90 or k141_81_31 | -
PHEabc | ATP [cytosol] + H2O [cytosol] + L-Phenylalanine [extracellular space] → ADP [cytosol] + H+ [cytosol] + L-Phenylalanine [cytosol] + Phosphate [cytosol] | several | - | k141_20_139 or k141_31_14 or k141_89_61 | -
L-serine transport via ABC system | ATP [cytosol] + H2O [cytosol] + L-Serine [extracellular space] → ADP [cytosol] + H+ [cytosol] + Phosphate [cytosol] + L-Serine [cytosol] | several | - | k141_20_139 or k141_31_14 or k141_89_61 | -
L-threonine transport via ABC system | ATP [cytosol] + H2O [cytosol] + L-Threonine [extracellular space] → ADP [cytosol] + H+ [cytosol] + Phosphate [cytosol] + L-Threonine [cytosol] | several | - | k141_20_139 or k141_31_14 or k141_38_6 or k141_89_61 | -
TRPabc | ATP [cytosol] + H2O [cytosol] + L-Tryptophan [extracellular space] → ADP [cytosol] + H+ [cytosol] + Phosphate [cytosol] + L-Tryptophan [cytosol] | several | - | k141_20_139 or k141_31_14 or k141_89_61 | -
TYRabc | ATP [cytosol] + H2O [cytosol] + L-Tyrosine [extracellular space] → ADP [cytosol] + H+ [cytosol] + Phosphate [cytosol] + L-Tyrosine [cytosol] | several | - | k141_20_139 or k141_31_14 or k141_89_61 | -

Genes: k141_20_139, k141_20_158, k141_31_14, k141_89_61, k141_20_90, k141_81_31, k141_38_6